AGORA 1.03 Dysgonomonas gadei ATCC BAA-286: Pyruvate metabolism
Organism: Dysgonomonas gadei ATCC BAA-286
15 reactions and 16 genes.

1. acetate kinase (ACKr), EC 2.7.2.1, 2.7.2.15
   acetate + ATP <-> Acetyl phosphate + ADP  (cytosol)
   Genes: g.3127.peg.1430

2. phosphotransacetylase (PTAr), EC 2.3.1.8
   Acetyl-CoA + phosphate <-> Acetyl phosphate + CoA  (cytosol)
   Genes: g.3127.peg.1659

3. alcohol dehydrogenase (glycerol) (ALCD19), EC 1.1.1.21, 1.1.1.72
   D-Glyceraldehyde + H+ + NADH <-> Glycerol + NAD+  (cytosol)
   Genes: g.3127.peg.2854 or g.3127.peg.3726

4. alcohol dehydrogenase (butanol) (ALCD4), EC 1.1.1, 1.1.1.-
   butanol + NAD+ <-> Butanal + H+ + NADH  (cytosol)
   Genes: unknown gene and g.3127.peg.644

5. D-Lactate dehydrogenase irreversible (D_LACD)
   2 Ferricytochrome c + (R)-lactate -> 2 Ferrocytochrome C + 2 H+ + pyruvate  (cytosol)
   Genes: g.3127.peg.245

6. D-Lactate Dehydrogenase (LDH_D), EC 1.1.1.28
   (R)-lactate + NAD+ <-> H+ + NADH + pyruvate  (cytosol)
   Genes: g.3127.peg.245 or g.3127.peg.245

7. pyruvate formate lyase (PFL), EC 2.3.1.54
   CoA + pyruvate -> Acetyl-CoA + Formate  (cytosol)
   Genes: g.3127.peg.117 or g.3127.peg.272

8. Pyruvate-flavodoxin oxidoreductase (EC 1.2.7.-) (POR4)
   Acetyl-CoA + CO2 + Reduced ferredoxin <-> CoA + Oxidized ferredoxin + H+ + pyruvate  (cytosol)
   Genes: g.3127.peg.527

9. Lactaldehyde Dehydrogenase (LCADi), EC 1.2.1.22
   H2O + (S)-lactaldehyde + NAD+ -> 2 H+ + (S)-lactate + NADH  (cytosol)
   Genes: g.3127.peg.2503

10. S lactate acetaldehyde lyase formate forming, irreversible (LACLi)
   (S)-lactate -> acetaldehyde + Formate  (cytosol)
   Genes: g.3127.peg.2572

11. D-lactate dehydrogenase (LDH_D2)
   (R)-lactate + Ubiquinone-8 -> pyruvate + Ubiquinol-8  (cytosol)
   Genes: g.3127.peg.245

12. Malic Enzyme (NADP) (ME2), EC 1.1.1.40
   (S)-malate(2-) + NADP+ -> CO2 + NADPH + pyruvate  (cytosol)
   Genes: g.3127.peg.2790

13. Methylglyoxal Synthase (MGSA), EC 4.2.3.3
   Dihydroxyacetone phosphate -> methylglyoxal + phosphate  (cytosol)
   Genes: g.3127.peg.4050

14. Lactoylglutathione Lyase (LGTHL), EC 4.4.1.5
   Reduced glutathione + methylglyoxal -> (R)-S-lactoylglutathionate(1-)  (cytosol)
   Genes: g.3127.peg.231

15. phosphoenolpyruvate carboxylase (PPC), EC 4.1.1.31
   CO2 + H2O + Phosphoenolpyruvate -> H+ + Oxaloacetate + phosphate  (cytosol)
   Genes: g.3127.peg.3991 or g.3127.peg.2313